Cardiolipin Biosynthesis CL(20:2(11Z,14Z)/20:2(11Z,14Z)/16:1(9Z)/22:5(7Z,10Z,13Z,16Z,19Z)) (SMP0712807)

Organism: Rattus norvegicus
Category: Metabolite Pathway / Metabolic

Summary:
Cardiolipin (CL) is an important component of the inner mitochondrial membrane where it constitutes about 20% of the total lipid composition. It is essential for the optimal function of numerous enzymes that are involved in mitochondrial energy metabolism (Wikipedia). Cardiolipin biosynthesis occurs mainly in the mitochondria, but there also exists an alternative synthesis route for CDP-diacylglycerol that takes place in the endoplasmic reticulum. This second route may supplement this pathway. All membrane-localized enzymes are coloured dark green in the image. First, dihydroxyacetone phosphate (or glycerone phosphate) from glycolysis is used by the cytosolic enzyme glycerol-3-phosphate dehydrogenase [NAD(+)] to synthesize sn-glycerol 3-phosphate. Second, the mitochondrial outer membrane enzyme glycerol-3-phosphate acyltransferase esterifies an acyl-group to the sn-1 position of sn-glycerol 3-phosphate to form 1-acyl-sn-glycerol 3-phosphate (lysophosphatidic acid or LPA). Third, the enzyme 1-acyl-sn-glycerol-3-phosphate acyltransferase converts LPA into phosphatidic acid (PA or 1,2-diacyl-sn-glycerol 3-phosphate) by esterifying an acyl-group to the sn-2 position of the glycerol backbone. PA is then transferred to the inner mitochondrial membrane to continue cardiolipin synthesis. Fourth, magnesium-dependent phosphatidate cytidylyltransferase catalyzes the conversion of PA into CDP-diacylglycerol. Fifth, CDP-diacylglycerol--glycerol-3-phosphate 3-phosphatidyltransferase synthesizes phosphatidylglycerophosphate (PGP). Sixth, phosphatidylglycerophosphatase and protein-tyrosine phosphatase dephosphorylates PGP to form phosphatidylglycerol (PG). Last, cardiolipin synthase catalyzes the synthesis of cardiolipin by transferring a phosphatidyl group from a second CDP-diacylglycerol to PG. It requires a divalent metal cation cofactor.

References:
PMID 15057822, PMID 22673903, PMID 15489334, PMID 15632090